KBase model GCF_001458475.1: Transport
Organism: Kingella kingae
63 reactions and 26 genes.
The model file names no subsystems; reactions are grouped by the subsystem or pathway that their identifiers have in BiGG, VMH, KEGG or MetaCyc, so a group may be only a fragment of its pathway.

1. ADNt2r
   H+ [extracellular space] + Adenosine [extracellular space] <-> H+ [cytosol] + Adenosine [cytosol]
   Genes: KKKWG1_RS06825

2. Transport of dicarboxylates, extracellular, EC 2.A.56.-.-
   H+ [extracellular space] + Fumarate [extracellular space] <-> H+ [cytosol] + Fumarate [cytosol]
   Genes: KKKWG1_RS10995

3. Transport of succinate, extracellular, EC 2.A.56.-.-
   Succinate [extracellular space] + H+ [extracellular space] <-> Succinate [cytosol] + H+ [cytosol]
   Genes: KKKWG1_RS10995

4. L-methionine R-oxide transport via ABC system
   H2O [cytosol] + ATP [cytosol] + L-methionine R-oxide [extracellular space] -> ADP [cytosol] + Phosphate [cytosol] + H+ [cytosol] + L-methionine R-oxide [cytosol]
   Genes: KKKWG1_RS11030 and KKKWG1_RS00035 and KKKWG1_RS00275

5. Lead (Pb+2) ABC transporter
   H2O [cytosol] + ATP [cytosol] + Pb [cytosol] -> ADP [cytosol] + Phosphate [cytosol] + H+ [cytosol] + Pb [extracellular space]
   Genes: KKKWG1_RS03445

6. oligopeptide-transporting ATPase, EC 3.6.3.23, 3.A.1.5.-
   H2O [cytosol] + ATP [cytosol] + L-alanylglycine [extracellular space] -> ADP [cytosol] + Phosphate [cytosol] + H+ [cytosol] + L-alanylglycine [cytosol]
   Genes: KKKWG1_RS10030 or KKKWG1_RS10020 or KKKWG1_RS10025 or KKKWG1_RS10010

7. deoxyuridine transport in via proton symport
   H+ [extracellular space] + Deoxyuridine [extracellular space] <-> H+ [cytosol] + Deoxyuridine [cytosol]
   Genes: KKKWG1_RS06825

8. Dipeptide transport via ABC system (ala-thr), EC 3.A.1.5.-
   H2O [cytosol] + ATP [cytosol] + ala-L-Thr-L [extracellular space] -> ADP [cytosol] + Phosphate [cytosol] + H+ [cytosol] + ala-L-Thr-L [cytosol]
   Genes: KKKWG1_RS10030 or KKKWG1_RS10020 or KKKWG1_RS10025 or KKKWG1_RS10010

9. phosphate ABC transporter permease protein
   PPi [cytosol] + H+ [cytosol] -> PPi [extracellular space] + H+ [extracellular space]
   Genes: KKKWG1_RS03480

10. Dipeptide transport via ABC system (ala-glu), EC 3.A.1.5.-
   H2O [cytosol] + ATP [cytosol] + ala-L-glu-L [extracellular space] -> ADP [cytosol] + Phosphate [cytosol] + H+ [cytosol] + ala-L-glu-L [cytosol]
   Genes: KKKWG1_RS10030 or KKKWG1_RS10020 or KKKWG1_RS10025 or KKKWG1_RS10010

11. salicin transport via PEP:Pyr PTS
   Phosphoenolpyruvate [cytosol] + Salicin [extracellular space] <-> Pyruvate [cytosol] + Salicin-6P [cytosol]
   Genes: KKKWG1_RS10265

12. INSt2r
   H+ [extracellular space] + Inosine [extracellular space] <-> H+ [cytosol] + Inosine [cytosol]
   Genes: KKKWG1_RS06825

13. Transport of cytidine, extracellular
   H+ [extracellular space] + Cytidine [extracellular space] <-> H+ [cytosol] + Cytidine [cytosol]
   Genes: KKKWG1_RS06825

14. Transport of thymidine, extracellular
   H+ [extracellular space] + Thymidine [extracellular space] <-> H+ [cytosol] + Thymidine [cytosol]
   Genes: KKKWG1_RS06825

15. oligopeptide-transporting ATPase, EC 3.6.3.23, 3.A.1.5.-
   H2O [cytosol] + ATP [cytosol] + Cys-Gly [extracellular space] -> ADP [cytosol] + Phosphate [cytosol] + H+ [cytosol] + Cys-Gly [cytosol]
   Genes: KKKWG1_RS10030 or KKKWG1_RS10020 or KKKWG1_RS10025 or KKKWG1_RS10010

16. oligopeptide-transporting ATPase, EC 3.6.3.23, 3.A.1.5.-
   H2O [cytosol] + ATP [cytosol] + Gly-Met [extracellular space] -> ADP [cytosol] + Phosphate [cytosol] + H+ [cytosol] + Gly-Met [cytosol]
   Genes: KKKWG1_RS10030 or KKKWG1_RS10020 or KKKWG1_RS10025 or KKKWG1_RS10010

17. cytochrome oxidase bo3 (ubiquinol-8: 2.5 protons)
   0.5 O2 [cytosol] + 2.5 H+ [cytosol] + Ubiquinol-8 [cytosol] -> H2O [cytosol] + 2.5 H+ [extracellular space] + Ubiquinone-8 [cytosol]
   Genes: KKKWG1_RS07535 or (KKKWG1_RS10150 and KKKWG1_RS10155)

18. Transport of deoxyadenosine, extracellular
   H+ [extracellular space] + Deoxyadenosine [extracellular space] <-> H+ [cytosol] + Deoxyadenosine [cytosol]
   Genes: KKKWG1_RS06825

19. Hexadecanoate transport via proton symport
   H+ [extracellular space] + Palmitate [extracellular space] <-> H+ [cytosol] + Palmitate [cytosol]
   Genes: KKKWG1_RS03060

20. oligopeptide-transporting ATPase, EC 3.6.3.23, 3.A.1.5.-
   H2O [cytosol] + ATP [cytosol] + ala-L-asp-L [extracellular space] -> ADP [cytosol] + Phosphate [cytosol] + H+ [cytosol] + ala-L-asp-L [cytosol]
   Genes: KKKWG1_RS10030 or KKKWG1_RS10020 or KKKWG1_RS10025 or KKKWG1_RS10010

21. Transport of deoxycytidine, extracellular
   H+ [extracellular space] + Deoxycytidine [extracellular space] <-> H+ [cytosol] + Deoxycytidine [cytosol]
   Genes: KKKWG1_RS06825

22. Gly-Phe ABC transporters, EC 3.A.1.5.-
   H2O [cytosol] + ATP [cytosol] + Gly-Phe [extracellular space] -> ADP [cytosol] + Phosphate [cytosol] + H+ [cytosol] + Gly-Phe [cytosol]
   Genes: KKKWG1_RS10030 or KKKWG1_RS10020 or KKKWG1_RS10025 or KKKWG1_RS10010

23. Aspartate-H+ symport
   L-Aspartate [extracellular space] + H+ [extracellular space] <-> L-Aspartate [cytosol] + H+ [cytosol]
   Genes: KKKWG1_RS10995

24. Gly-Cys ABC transporters, EC 3.A.1.5.-
   H2O [cytosol] + ATP [cytosol] + Gly-Cys [extracellular space] -> ADP [cytosol] + Phosphate [cytosol] + H+ [cytosol] + Gly-Cys [cytosol]
   Genes: KKKWG1_RS10030 or KKKWG1_RS10020 or KKKWG1_RS10025 or KKKWG1_RS10010

25. deoxyguanosine transport in via proton symport
   H+ [extracellular space] + Deoxyguanosine [extracellular space] <-> H+ [cytosol] + Deoxyguanosine [cytosol]
   Genes: KKKWG1_RS06825

26. oligopeptide-transporting ATPase, EC 3.6.3.23, 3.A.1.5.-
   H2O [cytosol] + ATP [cytosol] + Gly-Gln [extracellular space] -> ADP [cytosol] + Phosphate [cytosol] + H+ [cytosol] + Gly-Gln [cytosol]
   Genes: KKKWG1_RS10030 or KKKWG1_RS10020 or KKKWG1_RS10025 or KKKWG1_RS10010

27. L-asparagine transport in via proton symport
   H+ [extracellular space] + L-Asparagine [extracellular space] <-> H+ [cytosol] + L-Asparagine [cytosol]
   Genes: KKKWG1_RS10995

28. deoxyinosine transport in via proton symport
   H+ [extracellular space] + Deoxyinosine [extracellular space] <-> H+ [cytosol] + Deoxyinosine [cytosol]
   Genes: KKKWG1_RS06825

29. iron (III) dicitrate transport via ABC system
   H2O [cytosol] + ATP [cytosol] + 2 Citrate [extracellular space] + fe3 [extracellular space] -> ADP [cytosol] + Phosphate [cytosol] + H+ [cytosol] + 2 Citrate [cytosol] + fe3 [cytosol]
   Genes: KKKWG1_RS09515 or (KKKWG1_RS09505 and KKKWG1_RS05750)

30. glycine reversible transport via sodium symport
   Glycine [extracellular space] + Na+ [extracellular space] <-> Glycine [cytosol] + Na+ [cytosol]
   Genes: KKKWG1_RS01280

31. Mg2+-importing ATPase, EC 3.6.3.2, 7.2.2.m
   H2O [cytosol] + ATP [cytosol] + Mg [extracellular space] -> ADP [cytosol] + Phosphate [cytosol] + H+ [cytosol] + Mg [cytosol]

32. Inorganic phosphate transporter, EC 2.A.20.-.-
   Phosphate [extracellular space] + H+ [extracellular space] <-> Phosphate [cytosol] + H+ [cytosol]
   Genes: KKKWG1_RS03480

33. Alanine-Sodium symporter
   L-Alanine [extracellular space] + Na+ [extracellular space] <-> L-Alanine [cytosol] + Na+ [cytosol]
   Genes: KKKWG1_RS00090

34. Gly-Try ABC transporters, EC 3.A.1.5.-
   H2O [cytosol] + ATP [cytosol] + Gly-Tyr [extracellular space] -> ADP [cytosol] + Phosphate [cytosol] + H+ [cytosol] + Gly-Tyr [cytosol]
   Genes: KKKWG1_RS10030 or KKKWG1_RS10020 or KKKWG1_RS10025 or KKKWG1_RS10010

35. Tetradecanoate transport via proton symport
   H+ [extracellular space] + Myristic acid [extracellular space] <-> H+ [cytosol] + Myristic acid [cytosol]
   Genes: KKKWG1_RS03060

36. L-methionine S-oxide transport via ABC system
   H2O [cytosol] + ATP [cytosol] + L-Methionine S-oxide [extracellular space] -> ADP [cytosol] + Phosphate [cytosol] + H+ [cytosol] + L-Methionine S-oxide [cytosol]
   Genes: KKKWG1_RS11030 and KKKWG1_RS00035 and KKKWG1_RS00275

37. oligopeptide-transporting ATPase, EC 3.6.3.23, 3.A.1.5.-
   H2O [cytosol] + ATP [cytosol] + Ala-Leu [extracellular space] -> ADP [cytosol] + Phosphate [cytosol] + H+ [cytosol] + Ala-Leu [cytosol]
   Genes: KKKWG1_RS10030 or KKKWG1_RS10020 or KKKWG1_RS10025 or KKKWG1_RS10010

38. nitrate-transporting ATPase, EC 3.6.3.26, 7.3.2.e
   H2O [cytosol] + ATP [cytosol] + Nitrate [extracellular space] -> ADP [cytosol] + Phosphate [cytosol] + H+ [cytosol] + Nitrate [cytosol]
   Genes: KKKWG1_RS06465

39. oligopeptide-transporting ATPase, EC 3.6.3.23
   H2O [cytosol] + ATP [cytosol] + gly-asp-L [extracellular space] -> ADP [cytosol] + Phosphate [cytosol] + H+ [cytosol] + gly-asp-L [cytosol]
   Genes: KKKWG1_RS10030 or KKKWG1_RS10020 or KKKWG1_RS10025 or KKKWG1_RS10010

40. Fe(III)dicitrate-ABC transport, EC 3.6.3.34, 7.2.2.r
   H2O [cytosol] + ATP [cytosol] + Fe(III)dicitrate [extracellular space] -> ADP [cytosol] + Phosphate [cytosol] + H+ [cytosol] + Fe(III)dicitrate [cytosol]
   Genes: KKKWG1_RS09515

41. Hypoxanthine ion-coupled transport
   H+ [extracellular space] + HYXN [extracellular space] <-> H+ [cytosol] + HYXN [cytosol]
   Genes: KKKWG1_RS06305

42. Dipeptide transport via ABC system (gly-pro-L), EC 3.A.1.5.-
   H2O [cytosol] + ATP [cytosol] + gly-pro-L [extracellular space] -> ADP [cytosol] + Phosphate [cytosol] + H+ [cytosol] + gly-pro-L [cytosol]
   Genes: KKKWG1_RS10030 or KKKWG1_RS10020 or KKKWG1_RS10025 or KKKWG1_RS10010

43. Gly-Leu ABC transporters, EC 3.A.1.5.-
   H2O [cytosol] + ATP [cytosol] + Gly-Leu [extracellular space] -> ADP [cytosol] + Phosphate [cytosol] + H+ [cytosol] + Gly-Leu [cytosol]
   Genes: KKKWG1_RS10030 or KKKWG1_RS10020 or KKKWG1_RS10025 or KKKWG1_RS10010

44. Biotin ABC transporter
   H2O [cytosol] + ATP [cytosol] + BIOT [extracellular space] -> ADP [cytosol] + Phosphate [cytosol] + H+ [cytosol] + BIOT [cytosol]
   Genes: KKKWG1_RS00500

45. O2 transport via diffusion
   O2 [extracellular space] <-> O2 [cytosol]

46. choline transport via proton symport
   H+ [extracellular space] + Choline [extracellular space] <-> H+ [cytosol] + Choline [cytosol]
   Genes: KKKWG1_RS03175

47. Dipeptide transport via ABC system (gly-glu)
   H2O [cytosol] + ATP [cytosol] + gly-glu-L [extracellular space] -> ADP [cytosol] + Phosphate [cytosol] + H+ [cytosol] + gly-glu-L [cytosol]
   Genes: KKKWG1_RS10030 or KKKWG1_RS10020 or KKKWG1_RS10025 or KKKWG1_RS10010

48. oligopeptide-transporting ATPase, EC 3.6.3.23, 3.A.1.5.-
   H2O [cytosol] + ATP [cytosol] + Ala-Gln [extracellular space] -> ADP [cytosol] + Phosphate [cytosol] + H+ [cytosol] + Ala-Gln [cytosol]
   Genes: KKKWG1_RS10030 or KKKWG1_RS10020 or KKKWG1_RS10025 or KKKWG1_RS10010

49. Uracil permease, EC 2.A.40.-.-
   H+ [extracellular space] + Uracil [extracellular space] <-> H+ [cytosol] + Uracil [cytosol]
   Genes: KKKWG1_RS01910

50. Dipeptide transport via ABC system (met-ala), EC 3.A.1.5.-
   H2O [cytosol] + ATP [cytosol] + met-L-ala-L [extracellular space] -> ADP [cytosol] + Phosphate [cytosol] + H+ [cytosol] + met-L-ala-L [cytosol]
   Genes: KKKWG1_RS10030 or KKKWG1_RS10020 or KKKWG1_RS10025 or KKKWG1_RS10010

51. Dipeptide transport via ABC system (gly-asn), EC 3.A.1.5.-
   H2O [cytosol] + ATP [cytosol] + gly-asn-L [extracellular space] -> ADP [cytosol] + Phosphate [cytosol] + H+ [cytosol] + gly-asn-L [cytosol]
   Genes: KKKWG1_RS10030 or KKKWG1_RS10020 or KKKWG1_RS10025 or KKKWG1_RS10010

52. Octadecanoate transport via proton symport
   H+ [extracellular space] + ocdca [extracellular space] <-> H+ [cytosol] + ocdca [cytosol]
   Genes: KKKWG1_RS03060

53. oligopeptide-transporting ATPase, EC 3.6.3.23, 3.A.1.5.-
   H2O [cytosol] + ATP [cytosol] + Ala-His [extracellular space] -> ADP [cytosol] + Phosphate [cytosol] + H+ [cytosol] + Ala-His [cytosol]
   Genes: KKKWG1_RS10030 or KKKWG1_RS10020 or KKKWG1_RS10025 or KKKWG1_RS10010

54. Maltose permease MAL31, EC 2.A.56.-.-
   H+ [extracellular space] + L-Malate [extracellular space] <-> H+ [cytosol] + L-Malate [cytosol]
   Genes: KKKWG1_RS10995

55. CO2 transporter via diffusion
   CO2 [extracellular space] <-> CO2 [cytosol]

56. chlorideion transport out via diffusion
   Cl- [extracellular space] -> Cl- [cytosol]

57. cobalt transport in/out via permease (no H+)
   Co2+ [extracellular space] -> Co2+ [cytosol]

58. Glycoaldehydye reversible transport
   Glycolaldehyde [cytosol] -> Glycolaldehyde [extracellular space]

59. sulfate transport in via proton symport, EC 2.A.53.-.-
   Sulfate [extracellular space] + H+ [extracellular space] -> Sulfate [cytosol] + H+ [cytosol]

60. Ammonia transport via diffusion
   NH3 [extracellular space] -> NH3 [cytosol]

61. transport of 4-hydroxybenzyl alcohol [extraorganism-cytosol](passive)
   4-Hydroxy-benzylalcohol [cytosol] -> 4-Hydroxy-benzylalcohol [extracellular space]

62. Copper transport via ABC system
   H2O [cytosol] + ATP [cytosol] + Cu2+ [extracellular space] -> ADP [cytosol] + Phosphate [cytosol] + Cu2+ [cytosol] + H+ [cytosol]
   Genes: KKKWG1_RS03445

63. Copper-transporting ATPase, EC 3.6.3.-, 3.6.3.4, 3.A.3.-.-
   H2O [cytosol] + ATP [cytosol] + Cu2+ [cytosol] -> ADP [cytosol] + Phosphate [cytosol] + Cu2+ [extracellular space] + H+ [cytosol]
   Genes: KKKWG1_RS03445